SRR9220338.asm1 (Gibbons-Lab/2021_microbiome_course_data): Cell Envelope Biosynthesis, Cellulose Metabolism
Organism: an organism or community that the file does not name
3 reactions and 5 genes.
The model file names no subsystems; reactions are grouped by the subsystem or pathway that their identifiers have in BiGG, VMH, KEGG or MetaCyc, so a group may be only a fragment of its pathway.

1. Cellulose synthase  UDP forming
   H2O [cytosol] + 4 UDPglucose [cytosol] -> Cellulose (n=4 repeating units) [periplasm] + 4 H+ [cytosol] + 4 UDP [cytosol]
   Genes: k141_263_10 and k141_263_12 and k141_263_13

2. Endo 1 4 D glucanase cellolose
   Cellulose (n=4 repeating units) + H2O -> 2 Cellobiose  (periplasm)
   Genes: k141_263_11

3. Beta glucosidase  periplasmic
   Cellobiose + H2O -> 2 D-Glucose  (periplasm)
   Genes: k141_52_17